# Biosynthesis of cofactors - Sphaerospermopsis torques-reginae (part 1 of 2)
KEGG pathway stoq01240
Organism: Sphaerospermopsis torques-reginae (Prokaryotes > Bacteria > Cyanobacteriota > Sphaerospermopsis)
The steps and any description are KEGG's general ones. This genome's genes are matched to them by orthology.
Only part of this genome's gene assignments is listed here.
Class: Pathway map

[Phylloquinone biosynthesis, chorismate (+ phytyl-PP) => phylloquinol (module M00932, complete in this genome)]
Step 1: Chorismate <=> Isochorismate (R01717, EC 5.4.4.2). Catalysed by menaquinone-specific isochorismate synthase: K2F26_19745.
Step 2: Isochorismate => 2-Succinyl-5-enolpyruvyl-6-hydroxy-3-cyclohexene-1-carboxylate. Isochorismate + 2-Oxoglutarate <=> 2-Succinyl-5-enolpyruvyl-6-hydroxy-3-cyclohexene-1-carboxylate + CO2 (R08165, EC 2.2.1.9). Catalysed by 2-succinyl-5-enolpyruvyl-6-hydroxy-3-cyclohexene-1-carboxylate synthase: menD (K2F26_09125).
Step 3: 2-Succinyl-5-enolpyruvyl-6-hydroxy-3-cyclohexene-1-carboxylate => (1R,6R)-6-Hydroxy-2-succinylcyclohexa-2,4-diene-1-carboxylate. 2-Succinyl-5-enolpyruvyl-6-hydroxy-3-cyclohexene-1-carboxylate <=> (1R,6R)-6-Hydroxy-2-succinylcyclohexa-2,4-diene-1-carboxylate + Pyruvate (R08166, EC 4.2.99.20). Catalysed by 2-succinyl-6-hydroxy-2,4-cyclohexadiene-1-carboxylate synthase: menH (K2F26_19885).
Step 4: (1R,6R)-6-Hydroxy-2-succinylcyclohexa-2,4-diene-1-carboxylate => 2-Succinylbenzoate. 2-Succinylbenzoate + H2O <=> (1R,6R)-6-Hydroxy-2-succinylcyclohexa-2,4-diene-1-carboxylate (R04031, EC 4.2.1.113). Catalysed by o-succinylbenzoate synthase: K2F26_19735.
Step 5: 2-Succinylbenzoate => 2-Succinylbenzoyl-CoA. ATP + 2-Succinylbenzoate + CoA <=> AMP + Diphosphate + 2-Succinylbenzoyl-CoA (R04030, EC 6.2.1.26). Catalysed by o-succinylbenzoate---CoA ligase: K2F26_19730.
Step 6: 2-Succinylbenzoyl-CoA => 1,4-Dihydroxy-2-naphthoyl-CoA. 2-Succinylbenzoyl-CoA <=> 1,4-Dihydroxy-2-naphthoyl-CoA + H2O (R07263, EC 4.1.3.36). Catalysed by naphthoate synthase: menB (K2F26_08810).
Step 7: 1,4-Dihydroxy-2-naphthoyl-CoA => 1,4-Dihydroxy-2-naphthoate. 1,4-Dihydroxy-2-naphthoyl-CoA + H2O <=> 1,4-Dihydroxy-2-naphthoate + CoA (R07262, EC 3.1.2.28). Catalysed by 1,4-dihydroxy-2-naphthoyl-CoA hydrolase: K2F26_19725.
Step 8: 1,4-Dihydroxy-2-naphthoate => 2-Carboxy-1,4-naphthoquinone. Reaction R12254.
Step 9: 2-Carboxy-1,4-naphthoquinone + Phytyl diphosphate => 2-Phytyl-1,4-naphthoquinone. Phytyl diphosphate + 2-Carboxy-1,4-naphthoquinone <=> 2-Phytyl-1,4-naphthoquinone + Diphosphate + CO2 (R12255, EC 2.5.1.130). Catalysed by 2-carboxy-1,4-naphthoquinone phytyltransferase: menA (K2F26_19740).
Step 10: 2-Phytyl-1,4-naphthoquinone => Demethylphylloquinol. 2-Phytyl-1,4-naphthoquinone + NADPH + H+ <=> Demethylphylloquinol + NADP+ (R11061, EC 1.6.5.12). Catalysed by demethylphylloquinone reductase: K2F26_06975.
Step 11: Demethylphylloquinol => Phylloquinol. Demethylphylloquinol + S-Adenosyl-L-methionine <=> Phylloquinol + S-Adenosyl-L-homocysteine (R04994, EC 2.1.1.329). Catalysed by demethylphylloquinol methyltransferase: ubiE (K2F26_20180).

[Tetrahydrofolate biosynthesis, GTP => THF (module M00126, complete in this genome)]
Step 1: GTP => Formamidopyrimidine nucleoside triphosphate. GTP + H2O <=> Formamidopyrimidine nucleoside triphosphate (R00428, EC 3.5.4.16). Catalysed by GTP cyclohydrolase IA: folE (K2F26_11595), folE (K2F26_22870).
Step 2: Formamidopyrimidine nucleoside triphosphate => 2,5-Diaminopyrimidine nucleoside triphosphate. Formamidopyrimidine nucleoside triphosphate + H2O <=> 2,5-Diaminopyrimidine nucleoside triphosphate + Formate (R05046, EC 3.5.4.16). Catalysed by GTP cyclohydrolase IA: folE.
Step 3: 2,5-Diaminopyrimidine nucleoside triphosphate <=> 2,5-Diamino-6-(5'-triphosphoryl-3',4'-trihydroxy-2'-oxopentyl)-amino-4-oxopyrimidine (R05048, EC 3.5.4.16). Catalysed by GTP cyclohydrolase IA: folE.
Step 4: 2,5-Diamino-6-(5'-triphosphoryl-3',4'-trihydroxy-2'-oxopentyl)-amino-4-oxopyrimidine => 7,8-Dihydroneopterin 3'-triphosphate. 7,8-Dihydroneopterin 3'-triphosphate + H2O <=> 2,5-Diamino-6-(5'-triphosphoryl-3',4'-trihydroxy-2'-oxopentyl)-amino-4-oxopyrimidine (R04639, EC 3.5.4.16). Catalysed by GTP cyclohydrolase IA: folE.
Step 5: 7,8-Dihydroneopterin 3'-triphosphate => Dihydroneopterin phosphate. Reaction R04638.
Step 6: Dihydroneopterin phosphate => 7,8-Dihydroneopterin. Reaction R04621.
- Alternative to steps 5-6: 7,8-Dihydroneopterin 3'-triphosphate => 7,8-Dihydroneopterin. 7,8-Dihydroneopterin 3'-triphosphate + 3 H2O <=> 7,8-Dihydroneopterin + 3 Orthophosphate (R04620, EC 3.1.3.1). Catalysed by alkaline phosphatase: K2F26_24430.
Step 7: 7,8-Dihydroneopterin => 6-(Hydroxymethyl)-7,8-dihydropterin. 7,8-Dihydroneopterin <=> Glycolaldehyde + 6-(Hydroxymethyl)-7,8-dihydropterin (R03504, EC 4.1.2.25). Catalysed by 7,8-dihydroneopterin aldolase/epimerase/oxygenase: folB (K2F26_09120).
Step 8: 6-(Hydroxymethyl)-7,8-dihydropterin => 6-Hydroxymethyl-7,8-dihydropterin diphosphate. ATP + 6-(Hydroxymethyl)-7,8-dihydropterin <=> AMP + 6-Hydroxymethyl-7,8-dihydropterin diphosphate (R03503, EC 2.7.6.3). Catalysed by 2-amino-4-hydroxy-6-hydroxymethyldihydropteridine diphosphokinase: folK (K2F26_05175).
Step 9: From the product of step 7: 6-(Hydroxymethyl)-7,8-dihydropterin => Dihydropteroate. 6-(Hydroxymethyl)-7,8-dihydropterin + 4-Aminobenzoate <=> Dihydropteroate + H2O (R03066, EC 2.5.1.15). Catalysed by dihydropteroate synthase: folP (K2F26_19030).
Step 10: From the product of step 8: 6-Hydroxymethyl-7,8-dihydropterin diphosphate => Dihydropteroate. 6-Hydroxymethyl-7,8-dihydropterin diphosphate + 4-Aminobenzoate <=> Diphosphate + Dihydropteroate (R03067, EC 2.5.1.15). Catalysed by dihydropteroate synthase: folP.
Step 11: Dihydropteroate => Dihydrofolate. ATP + Dihydropteroate + L-Glutamate <=> ADP + Orthophosphate + Dihydrofolate (R02237, EC 6.3.2.12, 6.3.2.17). Catalysed by dihydrofolate synthase / folylpolyglutamate synthase: K2F26_23185.
Step 12: Dihydrofolate <=> Tetrahydrofolate. Tetrahydrofolate + NAD+ <=> Dihydrofolate + NADH + H+ (R00936, EC 1.5.1.3). Catalysed by dihydrofolate reductase: K2F26_09270. Alternatively: Tetrahydrofolate + NADP+ <=> Dihydrofolate + NADPH + H+ (R00939, EC 1.5.1.3). Catalysed by dihydrofolate reductase: K2F26_09270.

[Pyrimidine ribonucleotide biosynthesis, UMP => UDP/UTP,CDP/CTP (module M00052, complete in this genome)]
Step 1: UMP <=> UDP. ATP + UMP <=> ADP + UDP (R00158, EC 2.7.4.22). Catalysed by uridylate kinase: pyrH (K2F26_11495).
Step 2: UDP <=> UTP. ATP + UDP <=> ADP + UTP (R00156, EC 2.7.4.6). Catalysed by nucleoside-diphosphate kinase: ndk (K2F26_21995).
Step 3: UTP => CTP. ATP + UTP + Ammonia <=> ADP + Orthophosphate + CTP (R00571, EC 6.3.4.2). Catalysed by CTP synthase: K2F26_24150. Alternatively: ATP + UTP + L-Glutamine + H2O <=> ADP + Orthophosphate + CTP + L-Glutamate (R00573, EC 6.3.4.2). Catalysed by CTP synthase: K2F26_24150.
Step 4: CTP <=> CDP. ATP + CDP <=> ADP + CTP (R00570, EC 2.7.4.6). Catalysed by nucleoside-diphosphate kinase: ndk.

[NAD biosynthesis, aspartate => quinolinate => NAD (module M00115, complete in this genome)]
Step 1: L-Aspartate => Iminoaspartate. L-Aspartate + Oxygen <=> Iminoaspartate + Hydrogen peroxide (R00481, EC 1.4.3.16). Catalysed by L-aspartate oxidase: nadB (K2F26_14345).
Step 2: Iminoaspartate => Quinolinate. Quinolinate + 2 H2O + Orthophosphate <=> Iminoaspartate + Glycerone phosphate (R04292, EC 2.5.1.72). Catalysed by quinolinate synthase: nadA (K2F26_02300).
Step 3: Quinolinate => Nicotinate D-ribonucleotide. Nicotinate D-ribonucleotide + Diphosphate + CO2 <=> Quinolinate + 5-Phospho-alpha-D-ribose 1-diphosphate (R03348, EC 2.4.2.19). Catalysed by nicotinate-nucleotide pyrophosphorylase (carboxylating): nadC (K2F26_02095).
Step 4: Nicotinate D-ribonucleotide => Deamino-NAD+. ATP + Nicotinate D-ribonucleotide <=> Diphosphate + Deamino-NAD+ (R03005, EC 2.7.7.18). Catalysed by nicotinate-nucleotide adenylyltransferase: nadD (K2F26_13635), K2F26_17605.
Step 5: Deamino-NAD+ => NAD+. ATP + Deamino-NAD+ + L-Glutamine + H2O <=> AMP + Diphosphate + NAD+ + L-Glutamate (R00257, EC 6.3.5.1). Catalysed by NAD+ synthase (glutamine-hydrolysing): K2F26_17595.

[Coenzyme A biosynthesis, pantothenate => CoA (module M00120, complete in this genome)]
Step 1: Pantothenate => D-4'-Phosphopantothenate. ATP + Pantothenate <=> ADP + D-4'-Phosphopantothenate (R03018, EC 2.7.1.33). Catalysed by type III pantothenate kinase: K2F26_18970.
Step 2: D-4'-Phosphopantothenate => (R)-4'-Phosphopantothenoyl-L-cysteine. CTP + D-4'-Phosphopantothenate + L-Cysteine <=> CMP + Diphosphate + (R)-4'-Phosphopantothenoyl-L-cysteine (R04231, EC 6.3.2.5). Catalysed by phosphopantothenoylcysteine decarboxylase / phosphopantothenate---cysteine ligase: coaBC (K2F26_23700).
Step 3: (R)-4'-Phosphopantothenoyl-L-cysteine => Pantetheine 4'-phosphate. (R)-4'-Phosphopantothenoyl-L-cysteine <=> Pantetheine 4'-phosphate + CO2 (R03269, EC 4.1.1.36). Catalysed by phosphopantothenoylcysteine decarboxylase / phosphopantothenate---cysteine ligase: coaBC.
Step 4: Pantetheine 4'-phosphate => Dephospho-CoA. ATP + Pantetheine 4'-phosphate <=> Diphosphate + Dephospho-CoA (R03035, EC 2.7.7.3). Catalysed by pantetheine-phosphate adenylyltransferase: coaD (K2F26_24000).
Step 5: Dephospho-CoA => CoA. ATP + Dephospho-CoA <=> ADP + CoA (R00130, EC 2.7.1.24). Catalysed by dephospho-CoA kinase: coaE (K2F26_23330).

[Molybdenum cofactor biosynthesis, GTP => molybdenum cofactor (module M00880, complete in this genome)]
Step 1: GTP => (8S)-3',8-Cyclo-7,8-dihydroguanosine 5'-triphosphate. GTP + S-Adenosyl-L-methionine + Reduced acceptor <=> (8S)-3',8-Cyclo-7,8-dihydroguanosine 5'-triphosphate + 5'-Deoxyadenosine + L-Methionine + Acceptor (R09394, EC 4.1.99.22). Catalysed by GTP 3',8-cyclase: moaA (K2F26_22820).
Step 2: (8S)-3',8-Cyclo-7,8-dihydroguanosine 5'-triphosphate => Precursor Z. (8S)-3',8-Cyclo-7,8-dihydroguanosine 5'-triphosphate + H2O <=> Precursor Z + Diphosphate (R11372, EC 4.6.1.17). Catalysed by cyclic pyranopterin monophosphate synthase: moaC (K2F26_10380).
Step 3: Precursor Z => Molybdopterin. Precursor Z + 2 Thiocarboxy-[sulfur-carrier protein] <=> Molybdopterin + 2 Sulfur-carrier protein (R09395, EC 2.8.1.12). Catalysed by molybdopterin synthase catalytic subunit: K2F26_00675.
Step 4: Molybdopterin => Adenylated molybdopterin. ATP + Molybdopterin <=> Diphosphate + Adenylated molybdopterin (R09726, EC 2.7.7.75). Catalysed by molybdopterin adenylyltransferase: K2F26_07875.
Step 5: Adenylated molybdopterin => Molybdoenzyme molybdenum cofactor. Adenylated molybdopterin + Molybdate <=> Molybdoenzyme molybdenum cofactor + AMP + H2O (R09735, EC 2.10.1.1). Catalysed by molybdopterin molybdotransferase: K2F26_14080.

[Biotin biosynthesis, BioU pathway, pimeloyl-ACP/CoA => biotin (module M00950, complete in this genome)]
Step 1: Pimeloyl-[acyl-carrier protein] => 8-Amino-7-oxononanoate. Pimeloyl-[acyl-carrier protein] + L-Alanine <=> 8-Amino-7-oxononanoate + Acyl-carrier protein + CO2 (R10124, EC 2.3.1.47). Catalysed by 8-amino-7-oxononanoate synthase: bioF (K2F26_12350).
Step 2: New starting compound: Pimeloyl-CoA => 8-Amino-7-oxononanoate. Pimeloyl-CoA + L-Alanine <=> 8-Amino-7-oxononanoate + CoA + CO2 (R03210, EC 2.3.1.47). Catalysed by 8-amino-7-oxononanoate synthase: bioF.
Step 3: 8-Amino-7-oxononanoate => 8-Amino-7-(carboxyamino)nonanoate. 8-Amino-7-oxononanoate + Protein lysine + CO2 <=> 8-Amino-7-(carboxyamino)nonanoate + [Protein]-(S)-2-amino-6-oxohexanoate (R12935, EC 2.6.1.121). Catalysed by 8-amino-7-oxononanoate carboxylating dehydrogenase: K2F26_17960.
Step 4: 8-Amino-7-(carboxyamino)nonanoate => Dethiobiotin. 8-Amino-7-(carboxyamino)nonanoate + ATP <=> Dethiobiotin + ADP + Orthophosphate (R12934, EC 6.3.3.3). Catalysed by dethiobiotin synthetase: bioD (K2F26_12395).
Step 5: Dethiobiotin => Biotin. Dethiobiotin + Sulfur donor + 2 S-Adenosyl-L-methionine + 2 e- + 2 H+ <=> Biotin + 2 L-Methionine + 2 5'-Deoxyadenosine (R01078, EC 2.8.1.6). Catalysed by biotin synthase: bioB (K2F26_03565).

[Adenine ribonucleotide biosynthesis, IMP => ADP,ATP (module M00049, complete in this genome)]
Step 1: IMP => N6-(1,2-Dicarboxyethyl)-AMP. GTP + IMP + L-Aspartate <=> GDP + Orthophosphate + N6-(1,2-Dicarboxyethyl)-AMP (R01135, EC 6.3.4.4). Catalysed by adenylosuccinate synthase: K2F26_10650.
Step 2: N6-(1,2-Dicarboxyethyl)-AMP => AMP. N6-(1,2-Dicarboxyethyl)-AMP <=> Fumarate + AMP (R01083, EC 4.3.2.2). Catalysed by adenylosuccinate lyase: purB (K2F26_05370).
Step 3: AMP => ADP. ATP + AMP <=> 2 ADP (R00127, EC 2.7.4.3). Catalysed by adenylate kinase: K2F26_03845, K2F26_07600, K2F26_22100, K2F26_22285.
Step 4: ADP => ATP. ATP + NDP <=> ADP + Nucleoside triphosphate (R00331, EC 2.7.4.6). Catalysed by nucleoside-diphosphate kinase: ndk.

[Lipoic acid biosynthesis, plants and bacteria, octanoyl-ACP => dihydrolipoyl-E2/H (module M00881, complete in this genome)]
Step 1: Octanoyl-[acp] => [Lipoyl-carrier protein E2]-N6-octanoyl-L-lysine. Octanoyl-[acp] + Lipoyl-carrier protein E2 <=> [Lipoyl-carrier protein E2]-N6-octanoyl-L-lysine + Acyl-carrier protein (R12427, EC 2.3.1.181). Catalysed by lipoyl(octanoyl) transferase: lipB (K2F26_03725).
Step 2: [Lipoyl-carrier protein E2]-N6-octanoyl-L-lysine => Enzyme N6-(dihydrolipoyl)lysine. [Lipoyl-carrier protein E2]-N6-octanoyl-L-lysine + [Fe-S] cluster scaffold protein carrying a [4Fe-4S]2+ cluster + 2 S-Adenosyl-L-methionine + 2 Reduced [2Fe-2S] ferredoxin + 8 H+ <=> Enzyme N6-(dihydrolipoyl)lysine + [Fe-S] cluster scaffold protein + 2 Hydrogen sulfide + 4 Fe2+ + 2 L-Methionine + 2 5'-Deoxyadenosine + 2 Oxidized [2Fe-2S] ferredoxin (R12423, EC 2.8.1.8). Catalysed by lipoyl synthase: lipA (K2F26_04655), lipA (K2F26_21870).
Step 3: From the substrate of step 1: Octanoyl-[acp] => [Glycine cleavage system H]-N6-octanoyl-L-lysine. Octanoyl-[acp] + Glycine cleavage system H <=> [Glycine cleavage system H]-N6-octanoyl-L-lysine + Acyl-carrier protein (R12428, EC 2.3.1.181). Catalysed by lipoyl(octanoyl) transferase: lipB.
Step 4: [Glycine cleavage system H]-N6-octanoyl-L-lysine => Dihydrolipoylprotein. [Glycine cleavage system H]-N6-octanoyl-L-lysine + [Fe-S] cluster scaffold protein carrying a [4Fe-4S]2+ cluster + 2 S-Adenosyl-L-methionine + 2 Reduced [2Fe-2S] ferredoxin + 8 H+ <=> Dihydrolipoylprotein + [Fe-S] cluster scaffold protein + 2 Hydrogen sulfide + 4 Fe2+ + 2 L-Methionine + 2 5'-Deoxyadenosine + 2 Oxidized [2Fe-2S] ferredoxin (R12424, EC 2.8.1.8). Catalysed by lipoyl synthase: lipA.

[Cobalamin biosynthesis, anaerobic, uroporphyrinogen III => sirohydrochlorin => cobyrinate a,c-diamide (module M00924, partly present)]
Step 1: Uroporphyrinogen III => Precorrin 2. 2 S-Adenosyl-L-methionine + Uroporphyrinogen III <=> 2 S-Adenosyl-L-homocysteine + Precorrin 2 (R03194, EC 2.1.1.107). Catalysed by uroporphyrin-III C-methyltransferase: cobA (K2F26_23510).
Step 2: Precorrin 2 => Sirohydrochlorin. Reaction R03947.
Step 3: Sirohydrochlorin => Cobalt-sirohydrochlorin. Sirohydrochlorin + Cobalt ion <=> Cobalt-sirohydrochlorin + 2 H+ (R05807, EC 4.99.1.3). Catalysed by sirohydrochlorin cobaltochelatase: K2F26_23515.
Step 4: Cobalt-sirohydrochlorin => Cobalt-factor III. Cobalt-sirohydrochlorin + S-Adenosyl-L-methionine <=> Cobalt-factor III + S-Adenosyl-L-homocysteine (R05808, EC 2.1.1.151). Catalysed by precorrin-2/cobalt-factor-2 C20-methyltransferase: K2F26_22415.
Step 5: Cobalt-factor III => Cobalt-precorrin 4. S-Adenosyl-L-methionine + Cobalt-factor III + Reduced acceptor <=> S-Adenosyl-L-homocysteine + Cobalt-precorrin 4 + Acceptor (R11580, EC 2.1.1.272). Catalysed by cobalt-precorrin 5A hydrolase / cobalt-factor III methyltransferase / precorrin-3B C17-methyltransferase: cobJ (K2F26_22420).
Step 6: Cobalt-precorrin 4 => Cobalt-precorrin 5A. Cobalt-precorrin 4 + S-Adenosyl-L-methionine <=> Cobalt-precorrin 5A + S-Adenosyl-L-homocysteine (R05810, EC 2.1.1.271). Catalysed by precorrin-4/cobalt-precorrin-4 C11-methyltransferase: cobM (K2F26_24010).
Step 7: Cobalt-precorrin 5A => Cobalt-precorrin 5B. Cobalt-precorrin 5A + H2O <=> Cobalt-precorrin 5B + Acetaldehyde (R07772, EC 3.7.1.12). Catalysed by cobalt-precorrin 5A hydrolase / cobalt-factor III methyltransferase / precorrin-3B C17-methyltransferase: cobJ.
Step 8: Cobalt-precorrin 5B => Cobalt-precorrin 6. Cobalt-precorrin 5B + S-Adenosyl-L-methionine <=> Cobalt-precorrin 6 + S-Adenosyl-L-homocysteine (R07773, EC 2.1.1.195). Catalysed by cobalt-precorrin-5B (C1)-methyltransferase: cbiD (K2F26_11275).
Step 9: Cobalt-precorrin 6 => Cobalt-dihydro-precorrin 6. Cobalt-precorrin 6 + NADH + H+ <=> Cobalt-dihydro-precorrin 6 + NAD+ (R05812, EC 1.3.1.106). Catalysed by precorrin-6A/cobalt-precorrin-6A reductase: K2F26_06855.
Step 10: Cobalt-dihydro-precorrin 6 => Cobalt-precorrin 7. Cobalt-dihydro-precorrin 6 + S-Adenosyl-L-methionine <=> Cobalt-precorrin 7 + S-Adenosyl-L-homocysteine + CO2 (R07774, EC 2.1.1.196). Catalysed by precorrin-6B C5,15-methyltransferase / cobalt-precorrin-6B C5,C15-methyltransferase: cbiE (K2F26_22455); cobalt-precorrin-6B (C15)-methyltransferase: cbiT (K2F26_18990).
Step 11: Cobalt-precorrin 7 => Cobalt-precorrin 8. Cobalt-precorrin 7 + S-Adenosyl-L-methionine <=> Cobalt-precorrin 8 + S-Adenosyl-L-homocysteine (R07775, EC 2.1.1.289). Catalysed by precorrin-6B C5,15-methyltransferase / cobalt-precorrin-6B C5,C15-methyltransferase: cbiE.
Step 12: Cobalt-precorrin 8 <=> Cobyrinate (R05814, EC 5.4.99.60). Catalysed by precorrin-8X/cobalt-precorrin-8 methylmutase: K2F26_09315.
Step 13: Cobyrinate => Cob(II)yrinate a,c diamide. Cobyrinate + 2 L-Glutamine + 2 ATP + 2 H2O <=> Cob(II)yrinate a,c diamide + 2 L-Glutamate + 2 ADP + 2 Orthophosphate (R05815, EC 6.3.5.11). Catalysed by cobyrinic acid a,c-diamide synthase: K2F26_16580.

[Heme biosynthesis, plants and bacteria, glutamate => heme (module M00121, partly present)]
Step 1: L-Glutamate => L-Glutamyl-tRNA(Glu). tRNA(Glu) + L-Glutamate + ATP <=> L-Glutamyl-tRNA(Glu) + Diphosphate + AMP (R05578, EC 6.1.1.17). Catalysed by glutamyl-tRNA synthetase: gltX (K2F26_03395).
Step 2: L-Glutamyl-tRNA(Glu) => (S)-4-Amino-5-oxopentanoate. L-Glutamyl-tRNA(Glu) + NADPH + H+ <=> (S)-4-Amino-5-oxopentanoate + tRNA(Glu) + NADP+ (R04109, EC 1.2.1.70). Catalysed by glutamyl-tRNA reductase: K2F26_08285.
Step 3: (S)-4-Amino-5-oxopentanoate => 5-Aminolevulinate. 5-Aminolevulinate <=> (S)-4-Amino-5-oxopentanoate (R02272, EC 5.4.3.8). Catalysed by glutamate-1-semialdehyde 2,1-aminomutase: hemL (K2F26_03685), gntE (K2F26_16475).
Step 4: 5-Aminolevulinate => Porphobilinogen. 2 5-Aminolevulinate <=> Porphobilinogen + 2 H2O (R00036, EC 4.2.1.24). Catalysed by porphobilinogen synthase: hemB (K2F26_11615), hemB (K2F26_15900).
Step 5: Porphobilinogen => Hydroxymethylbilane. 4 Porphobilinogen + H2O <=> Hydroxymethylbilane + 4 Ammonia (R00084, EC 2.5.1.61). Catalysed by hydroxymethylbilane synthase: hemC (K2F26_14645).
Step 6: Hydroxymethylbilane => Uroporphyrinogen III. Reaction R03165.
Step 7: Uroporphyrinogen III => Coproporphyrinogen III. Uroporphyrinogen III <=> Coproporphyrinogen III + 4 CO2 (R03197, EC 4.1.1.37). Catalysed by uroporphyrinogen decarboxylase: hemE (K2F26_12710).
Step 8: Coproporphyrinogen III => Protoporphyrinogen IX. Coproporphyrinogen III + Oxygen <=> Protoporphyrinogen IX + 2 CO2 + 2 H2O (R03220, EC 1.3.3.3). Catalysed by coproporphyrinogen III oxidase: hemF (K2F26_12900). Alternatively: Coproporphyrinogen III + 2 S-Adenosyl-L-methionine <=> Protoporphyrinogen IX + 2 CO2 + 2 L-Methionine + 2 5'-Deoxyadenosine (R06895, EC 1.3.98.3). Catalysed by oxygen-independent coproporphyrinogen III oxidase: hemN (K2F26_22935).
Step 9: Protoporphyrinogen IX => Protoporphyrin. Protoporphyrinogen IX + 3 Acceptor <=> Protoporphyrin + 3 Reduced acceptor (R12605, EC 1.3.99.-). Catalysed by protoporphyrinogen IX oxidase: hemJ (K2F26_22505).
Step 10: Protoporphyrin => Heme. Protoporphyrin + Fe2+ <=> Heme + 2 H+ (R00310, EC 4.98.1.1). Catalysed by protoporphyrin/coproporphyrin ferrochelatase: hemH (K2F26_05345), K2F26_17075.

[Cobalamin biosynthesis, aerobic, uroporphyrinogen III => precorrin 2 => cobyrinate a,c-diamide (module M00925, partly present)]
Step 1: Uroporphyrinogen III => Precorrin 2. Reaction R03194 (cobA), as in step 1 of module M00924.
Step 2: Precorrin 2 => Precorrin 3A. S-Adenosyl-L-methionine + Precorrin 2 <=> S-Adenosyl-L-homocysteine + Precorrin 3A + H+ (R03948, EC 2.1.1.130). Catalysed by precorrin-2/cobalt-factor-2 C20-methyltransferase: K2F26_22415.
Step 3: Precorrin 3A => Precorrin 3B. Reaction R05217.
Step 4: Precorrin 3B => Precorrin 4. S-Adenosyl-L-methionine + Precorrin 3B <=> S-Adenosyl-L-homocysteine + Precorrin 4 (R05180, EC 2.1.1.131). Catalysed by cobalt-precorrin 5A hydrolase / cobalt-factor III methyltransferase / precorrin-3B C17-methyltransferase: cobJ.
Step 5: Precorrin 4 => Precorrin 5. S-Adenosyl-L-methionine + Precorrin 4 <=> S-Adenosyl-L-homocysteine + Precorrin 5 (R05181, EC 2.1.1.133). Catalysed by precorrin-4/cobalt-precorrin-4 C11-methyltransferase: cobM.
Step 6: Precorrin 5 => Precorrin 6X. Reaction R05219.
Step 7: Precorrin 6X => Precorrin 6Y. Precorrin 6Y + NADP+ <=> Precorrin 6X + NADPH + H+ (R05150, EC 1.3.1.54). Catalysed by precorrin-6A/cobalt-precorrin-6A reductase: K2F26_06855.
Step 8: Precorrin 6Y => Precorrin 8X. 2 S-Adenosyl-L-methionine + Precorrin 6Y <=> 2 S-Adenosyl-L-homocysteine + Precorrin 8X + CO2 (R05149, EC 2.1.1.132). Catalysed by precorrin-6B C5,15-methyltransferase / cobalt-precorrin-6B C5,C15-methyltransferase: cbiE.
Step 9: Precorrin 8X <=> Hydrogenobyrinate (R05177, EC 5.4.99.61). Catalysed by precorrin-8X/cobalt-precorrin-8 methylmutase: K2F26_09315.
Step 10: Hydrogenobyrinate => Hydrogenobyrinate a,c diamide. Hydrogenobyrinate + 2 L-Glutamine + 2 ATP + 2 H2O <=> Hydrogenobyrinate a,c diamide + 2 Orthophosphate + 2 L-Glutamate + 2 ADP (R05224, EC 6.3.5.9). Catalysed by cobyrinic acid a,c-diamide synthase: K2F26_16580.
Step 11: Hydrogenobyrinate a,c diamide => Cob(II)yrinate a,c diamide. Hydrogenobyrinate a,c diamide + Cobalt ion + ATP + H2O <=> Cob(II)yrinate a,c diamide + Orthophosphate + ADP + H+ (R05227, EC 6.6.1.2). Catalysed by cobaltochelatase CobN: cobN (K2F26_04635).

[Riboflavin biosynthesis, plants and bacteria, GTP => riboflavin/FMN/FAD (module M00125, partly present)]
Step 1: GTP => 2,5-Diamino-6-(5-phospho-D-ribosylamino)pyrimidin-4(3H)-one. GTP + 4 H2O <=> Formate + 2,5-Diamino-6-(5-phospho-D-ribosylamino)pyrimidin-4(3H)-one + 2 Orthophosphate (R00425, EC 3.5.4.25). Catalysed by 3,4-dihydroxy 2-butanone 4-phosphate synthase / GTP cyclohydrolase II: ribA (K2F26_18480).
Step 2: 2,5-Diamino-6-(5-phospho-D-ribosylamino)pyrimidin-4(3H)-one => 5-Amino-6-(5'-phosphoribosylamino)uracil. 2,5-Diamino-6-(5-phospho-D-ribosylamino)pyrimidin-4(3H)-one + H2O <=> 5-Amino-6-(5'-phosphoribosylamino)uracil + Ammonia (R03459, EC 3.5.4.26). Catalysed by diaminohydroxyphosphoribosylaminopyrimidine deaminase / 5-amino-6-(5-phosphoribosylamino)uracil reductase: ribD (K2F26_15640).
Step 3: 5-Amino-6-(5'-phosphoribosylamino)uracil => 5-Amino-6-(5'-phospho-D-ribitylamino)uracil. 5-Amino-6-(5'-phospho-D-ribitylamino)uracil + NADP+ <=> 5-Amino-6-(5'-phosphoribosylamino)uracil + NADPH + H+ (R03458, EC 1.1.1.193). Catalysed by diaminohydroxyphosphoribosylaminopyrimidine deaminase / 5-amino-6-(5-phosphoribosylamino)uracil reductase: ribD.
Step 4: 5-Amino-6-(5'-phospho-D-ribitylamino)uracil => 5-Amino-6-(1-D-ribitylamino)uracil. Reaction R07280.
